One subsystem of tarmodelspmobe2 (hongzhonglu/AlphaGEM), a genome-scale metabolic model of an organism or community that the file does not name: 243 reactions and 36 genes (part 2 of 2).

- diglyceride (1-18:1, 2-18:1) + CDP-ethanolamine => H+ + CMP + phosphatidylethanolamine (1-18:1, 2-18:1) in the erm. ethanolaminephosphotransferase (1-18:1, 2-18:1), ER membrane (EC 2.7.8.1, 2.7.8.2), encoded by O13901. PMID 22345606.
- S-adenosyl-L-methionine + phosphatidylethanolamine (1-18:1, 2-18:1) => H+ + S-adenosyl-L-homocysteine + phosphatidyl-N-methylethanolamine (1-18:1, 2-18:1) in the erm. PE methyltransferase (1-18:1, 2-18:1), ER membrane (EC 2.1.1.17, 2.1.1.71), encoded by O74787 or O74827. PMID 22345606.
- S-adenosyl-L-methionine + phosphatidyl-N-methylethanolamine (1-18:1, 2-18:1) => H+ + S-adenosyl-L-homocysteine + phosphatidyl-N,N-dimethylethanolamine (1-18:1, 2-18:1) in the erm. phosphatidyl-N-methylethanolamine methyltransferase (1-18:1, 2-18:1), ER membrane (EC 2.1.1.17, 2.1.1.71), encoded by O74827. PMID 22345606.
- S-adenosyl-L-methionine + phosphatidyl-N,N-dimethylethanolamine (1-18:1, 2-18:1) => H+ + S-adenosyl-L-homocysteine + phosphatidylcholine (1-18:1, 2-18:1) in the erm. phosphatidyl-N,N-dimethylethanolamine methyltransferase (1-18:1, 2-18:1), ER membrane (EC 2.1.1.17, 2.1.1.71), encoded by O74827. PMID 22345606.
- H2O + phosphatidylcholine (1-18:1, 2-18:1) => H+ + oleate + 1-acylglycerophosphocholine (18:1) in the erm. PC phospholipase B (1-18:1, 2-18:1), ER membrane (EC 3.1.1.5), encoded by Q9USJ4. PMID 22345606.
- diglyceride (1-16:0, 2-16:1) + CDP-choline => H+ + CMP + phosphatidylcholine (1-16:0, 2-16:1) in the erm. cholinephosphotransferase (1-16:0, 2-16:1), ER membrane (EC 2.7.8.1, 2.7.8.2), encoded by O13901. PMID 22345606.
- diglyceride (1-16:1, 2-16:1) + CDP-choline => H+ + CMP + phosphatidylcholine (1-16:1, 2-16:1) in the erm. cholinephosphotransferase (1-16:1, 2-16:1), ER membrane (EC 2.7.8.1, 2.7.8.2), encoded by O13901. PMID 22345606.
- diglyceride (1-18:0, 2-16:1) + CDP-choline => H+ + CMP + phosphatidylcholine (1-18:0, 2-16:1) in the erm. cholinephosphotransferase (1-18:0, 2-16:1), ER membrane (EC 2.7.8.1, 2.7.8.2), encoded by O13901. PMID 22345606.
- diglyceride (1-18:1, 2-16:1) + CDP-choline => H+ + CMP + phosphatidylcholine (1-18:1, 2-16:1) in the erm. cholinephosphotransferase (1-18:1, 2-16:1), ER membrane (EC 2.7.8.1, 2.7.8.2), encoded by O13901. PMID 22345606.
- diglyceride (1-16:0, 2-18:1) + CDP-choline => H+ + CMP + phosphatidylcholine (1-16:0, 2-18:1) in the erm. cholinephosphotransferase (1-16:0, 2-18:1), ER membrane (EC 2.7.8.1, 2.7.8.2), encoded by O13901. PMID 22345606.
- diglyceride (1-16:1, 2-18:1) + CDP-choline => H+ + CMP + phosphatidylcholine (1-16:1, 2-18:1) in the erm. cholinephosphotransferase (1-16:1, 2-18:1), ER membrane (EC 2.7.8.1, 2.7.8.2), encoded by O13901. PMID 22345606.
- diglyceride (1-18:0, 2-18:1) + CDP-choline => H+ + CMP + phosphatidylcholine (1-18:0, 2-18:1) in the erm. cholinephosphotransferase (1-18:0, 2-18:1), ER membrane (EC 2.7.8.1, 2.7.8.2), encoded by O13901. PMID 22345606.
- diglyceride (1-18:1, 2-18:1) + CDP-choline => H+ + CMP + phosphatidylcholine (1-18:1, 2-18:1) in the erm. cholinephosphotransferase (1-18:1, 2-18:1), ER membrane (EC 2.7.8.1, 2.7.8.2), encoded by O13901. PMID 22345606.
- H2O + cardiolipin (1-16:0, 2-16:1, 3-16:0, 4-16:1) => H+ + monolysocardiolipin (2-16:1, 3-16:0, 4-16:1) + palmitate in the mitochondrial membrane. CL (1-16:0, 2-16:1, 3-16:0, 4-16:1) phospholipase (1-position), mitochondrial membrane (EC 3.5.1.-), encoded by Q9US38 or P32825 or Q10341 or O14249 or Q10341 or Q9HDX3. PMID 22345606.
- H2O + cardiolipin (1-16:0, 2-16:1, 3-16:1, 4-16:1) => H+ + palmitate + monolysocardiolipin (2-16:1, 3-16:1, 4-16:1) in the mitochondrial membrane. CL (1-16:0, 2-16:1, 3-16:1, 4-16:1) phospholipase (1-position), mitochondrial membrane (EC 3.5.1.-), encoded by Q9US38 or P32825 or Q10341 or O14249 or Q10341 or Q9HDX3. PMID 22345606.
- H2O + cardiolipin (1-16:0, 2-16:1, 3-18:0, 4-16:1) => H+ + palmitate + monolysocardiolipin (2-16:1, 3-18:0, 4-16:1) in the mitochondrial membrane. CL (1-16:0, 2-16:1, 3-18:0, 4-16:1) phospholipase (1-position), mitochondrial membrane (EC 3.5.1.-), encoded by Q9US38 or P32825 or Q10341 or O14249 or Q10341 or Q9HDX3. PMID 22345606.
- H2O + cardiolipin (1-16:0, 2-16:1, 3-18:1, 4-16:1) => H+ + palmitate + monolysocardiolipin (2-16:1, 3-18:1, 4-16:1) in the mitochondrial membrane. CL (1-16:0, 2-16:1, 3-18:1, 4-16:1) phospholipase (1-position), mitochondrial membrane (EC 3.5.1.-), encoded by Q9US38 or P32825 or Q10341 or O14249 or Q10341 or Q9HDX3. PMID 22345606.
- H2O + cardiolipin (1-16:0, 2-16:1, 3-16:0, 4-18:1) => H+ + palmitate + monolysocardiolipin (2-16:1, 3-16:0, 4-18:1) in the mitochondrial membrane. CL (1-16:0, 2-16:1, 3-16:0, 4-18:1) phospholipase (1-position), mitochondrial membrane (EC 3.5.1.-), encoded by Q9US38 or P32825 or Q10341 or O14249 or Q10341 or Q9HDX3. PMID 22345606.
- H2O + cardiolipin (1-16:0, 2-16:1, 3-16:1, 4-18:1) => H+ + palmitate + monolysocardiolipin (2-16:1, 3-16:1, 4-18:1) in the mitochondrial membrane. CL (1-16:0, 2-16:1, 3-16:1, 4-18:1) phospholipase (1-position), mitochondrial membrane (EC 3.5.1.-), encoded by Q9US38 or P32825 or Q10341 or O14249 or Q10341 or Q9HDX3. PMID 22345606.
- H2O + cardiolipin (1-18:0, 2-16:1, 3-16:0, 4-16:1) => H+ + monolysocardiolipin (2-16:1, 3-16:0, 4-16:1) + stearate in the mitochondrial membrane. CL (1-18:0, 2-16:1, 3-16:0, 4-16:1) phospholipase (1-position), mitochondrial membrane (EC 3.5.1.-), encoded by Q9US38 or P32825 or Q10341 or O14249 or Q10341 or Q9HDX3. PMID 22345606.
- H2O + cardiolipin (1-18:0, 2-16:1, 3-16:1, 4-16:1) => H+ + monolysocardiolipin (2-16:1, 3-16:1, 4-16:1) + stearate in the mitochondrial membrane. CL (1-18:0, 2-16:1, 3-16:1, 4-16:1) phospholipase (1-position), mitochondrial membrane (EC 3.5.1.-), encoded by Q9US38 or P32825 or Q10341 or O14249 or Q10341 or Q9HDX3. PMID 22345606.
- H2O + cardiolipin (1-18:0, 2-16:1, 3-18:0, 4-16:1) => H+ + monolysocardiolipin (2-16:1, 3-18:0, 4-16:1) + stearate in the mitochondrial membrane. CL (1-18:0, 2-16:1, 3-18:0, 4-16:1) phospholipase (1-position), mitochondrial membrane (EC 3.5.1.-), encoded by Q9US38 or P32825 or Q10341 or O14249 or Q10341 or Q9HDX3. PMID 22345606.
- H2O + cardiolipin (1-18:0, 2-16:1, 3-18:1, 4-16:1) => H+ + monolysocardiolipin (2-16:1, 3-18:1, 4-16:1) + stearate in the mitochondrial membrane. CL (1-18:0, 2-16:1, 3-18:1, 4-16:1) phospholipase (1-position), mitochondrial membrane (EC 3.5.1.-), encoded by Q9US38 or P32825 or Q10341 or O14249 or Q10341 or Q9HDX3. PMID 22345606.
- H2O + cardiolipin (1-18:0, 2-16:1, 3-16:0, 4-18:1) => H+ + monolysocardiolipin (2-16:1, 3-16:0, 4-18:1) + stearate in the mitochondrial membrane. CL (1-18:0, 2-16:1, 3-16:0, 4-18:1) phospholipase (1-position), mitochondrial membrane (EC 3.5.1.-), encoded by Q9US38 or P32825 or Q10341 or O14249 or Q10341 or Q9HDX3. PMID 22345606.
- H2O + cardiolipin (1-18:0, 2-16:1, 3-16:1, 4-18:1) => H+ + monolysocardiolipin (2-16:1, 3-16:1, 4-18:1) + stearate in the mitochondrial membrane. CL (1-18:0, 2-16:1, 3-16:1, 4-18:1) phospholipase (1-position), mitochondrial membrane (EC 3.5.1.-), encoded by Q9US38 or P32825 or Q10341 or O14249 or Q10341 or Q9HDX3. PMID 22345606.
- H2O + cardiolipin (1-16:0, 2-18:1, 3-16:0, 4-16:1) => H+ + palmitate + monolysocardiolipin (2-18:1, 3-16:0, 4-16:1) in the mitochondrial membrane. CL (1-16:0, 2-18:1, 3-16:0, 4-16:1) phospholipase (1-position), mitochondrial membrane (EC 3.5.1.-), encoded by Q9US38 or P32825 or Q10341 or O14249 or Q10341 or Q9HDX3. PMID 22345606.
- H2O + cardiolipin (1-16:0, 2-18:1, 3-16:1, 4-16:1) => H+ + palmitate + monolysocardiolipin (2-18:1, 3-16:1, 4-16:1) in the mitochondrial membrane. CL (1-16:0, 2-18:1, 3-16:1, 4-16:1) phospholipase (1-position), mitochondrial membrane (EC 3.5.1.-), encoded by Q9US38 or P32825 or Q10341 or O14249 or Q10341 or Q9HDX3. PMID 22345606.
- H2O + cardiolipin (1-16:0, 2-18:1, 3-18:0, 4-16:1) => H+ + palmitate + monolysocardiolipin (2-18:1, 3-18:0, 4-16:1) in the mitochondrial membrane. CL (1-16:0, 2-18:1, 3-18:0, 4-16:1) phospholipase (1-position), mitochondrial membrane (EC 3.5.1.-), encoded by Q9US38 or P32825 or Q10341 or O14249 or Q10341 or Q9HDX3. PMID 22345606.
- H2O + cardiolipin (1-16:0, 2-18:1, 3-18:1, 4-16:1) => H+ + palmitate + monolysocardiolipin (2-18:1, 3-18:1, 4-16:1) in the mitochondrial membrane. CL (1-16:0, 2-18:1, 3-18:1, 4-16:1) phospholipase (1-position), mitochondrial membrane (EC 3.5.1.-), encoded by Q9US38 or P32825 or Q10341 or O14249 or Q10341 or Q9HDX3. PMID 22345606.
- H2O + cardiolipin (1-16:0, 2-18:1, 3-16:0, 4-18:1) => H+ + palmitate + monolysocardiolipin (2-18:1, 3-16:0, 4-18:1) in the mitochondrial membrane. CL (1-16:0, 2-18:1, 3-16:0, 4-18:1) phospholipase (1-position), mitochondrial membrane (EC 3.5.1.-), encoded by Q9US38 or P32825 or Q10341 or O14249 or Q10341 or Q9HDX3. PMID 22345606.
- H2O + cardiolipin (1-16:0, 2-18:1, 3-16:1, 4-18:1) => H+ + palmitate + monolysocardiolipin (2-18:1, 3-16:1, 4-18:1) in the mitochondrial membrane. CL (1-16:0, 2-18:1, 3-16:1, 4-18:1) phospholipase (1-position), mitochondrial membrane (EC 3.5.1.-), encoded by Q9US38 or P32825 or Q10341 or O14249 or Q10341 or Q9HDX3. PMID 22345606.
- H2O + cardiolipin (1-16:0, 2-16:1, 3-16:0, 4-16:1) => H+ + palmitate + monolysocardiolipin (1-16:0, 2-16:1, 4-16:1) in the mitochondrial membrane. CL (1-16:0, 2-16:1, 3-16:0, 4-16:1) phospholipase (3-position), mitochondrial membrane (EC 3.5.1.-), encoded by Q9US38 or P32825 or Q10341 or O14249 or Q10341 or Q9HDX3. PMID 22345606.
- H2O + cardiolipin (1-16:0, 2-16:1, 3-18:0, 4-16:1) => H+ + stearate + monolysocardiolipin (1-16:0, 2-16:1, 4-16:1) in the mitochondrial membrane. CL (1-16:0, 2-16:1, 3-18:0, 4-16:1) phospholipase (3-position), mitochondrial membrane (EC 3.5.1.-), encoded by Q9US38 or P32825 or Q10341 or O14249 or Q10341 or Q9HDX3. PMID 22345606.
- H2O + cardiolipin (1-16:0, 2-16:1, 3-16:0, 4-18:1) => H+ + palmitate + monolysocardiolipin (1-16:0, 2-16:1, 4-18:1) in the mitochondrial membrane. CL (1-16:0, 2-16:1, 3-16:0, 4-18:1) phospholipase (3-position), mitochondrial membrane (EC 3.5.1.-), encoded by Q9US38 or P32825 or Q10341 or O14249 or Q10341 or Q9HDX3. PMID 22345606.
- H2O + cardiolipin (1-16:1, 2-16:1, 3-16:0, 4-16:1) => H+ + palmitate + monolysocardiolipin (1-16:1, 2-16:1, 4-16:1) in the mitochondrial membrane. CL (1-16:1, 2-16:1, 3-16:0, 4-16:1) phospholipase (3-position), mitochondrial membrane (EC 3.5.1.-), encoded by Q9US38 or P32825 or Q10341 or O14249 or Q10341 or Q9HDX3. PMID 22345606.
- H2O + cardiolipin (1-16:1, 2-16:1, 3-18:0, 4-16:1) => H+ + stearate + monolysocardiolipin (1-16:1, 2-16:1, 4-16:1) in the mitochondrial membrane. CL (1-16:1, 2-16:1, 3-18:0, 4-16:1) phospholipase (3-position), mitochondrial membrane (EC 3.5.1.-), encoded by Q9US38 or P32825 or Q10341 or O14249 or Q10341 or Q9HDX3. PMID 22345606.
- H2O + cardiolipin (1-16:1, 2-16:1, 3-16:0, 4-18:1) => H+ + palmitate + monolysocardiolipin (1-16:1, 2-16:1, 4-18:1) in the mitochondrial membrane. CL (1-16:1, 2-16:1, 3-16:0, 4-18:1) phospholipase (3-position), mitochondrial membrane (EC 3.5.1.-), encoded by Q9US38 or P32825 or Q10341 or O14249 or Q10341 or Q9HDX3. PMID 22345606.
- H2O + cardiolipin (1-18:0, 2-16:1, 3-16:0, 4-16:1) => H+ + palmitate + monolysocardiolipin (1-18:0, 2-16:1, 4-16:1) in the mitochondrial membrane. CL (1-18:0, 2-16:1, 3-16:0, 4-16:1) phospholipase (3-position), mitochondrial membrane (EC 3.5.1.-), encoded by Q9US38 or P32825 or Q10341 or O14249 or Q10341 or Q9HDX3. PMID 22345606.
- H2O + cardiolipin (1-18:0, 2-16:1, 3-18:0, 4-16:1) => H+ + stearate + monolysocardiolipin (1-18:0, 2-16:1, 4-16:1) in the mitochondrial membrane. CL (1-18:0, 2-16:1, 3-18:0, 4-16:1) phospholipase (3-position), mitochondrial membrane (EC 3.5.1.-), encoded by Q9US38 or P32825 or Q10341 or O14249 or Q10341 or Q9HDX3. PMID 22345606.
- H2O + cardiolipin (1-18:0, 2-16:1, 3-16:0, 4-18:1) => H+ + palmitate + monolysocardiolipin (1-18:0, 2-16:1, 4-18:1) in the mitochondrial membrane. CL (1-18:0, 2-16:1, 3-16:0, 4-18:1) phospholipase (3-position), mitochondrial membrane (EC 3.5.1.-), encoded by Q9US38 or P32825 or Q10341 or O14249 or Q10341 or Q9HDX3. PMID 22345606.
- H2O + cardiolipin (1-18:1, 2-16:1, 3-16:0, 4-16:1) => H+ + palmitate + monolysocardiolipin (1-18:1, 2-16:1, 4-16:1) in the mitochondrial membrane. CL (1-18:1, 2-16:1, 3-16:0, 4-16:1) phospholipase (3-position), mitochondrial membrane (EC 3.5.1.-), encoded by Q9US38 or P32825 or Q10341 or O14249 or Q10341 or Q9HDX3. PMID 22345606.
- H2O + cardiolipin (1-18:1, 2-16:1, 3-18:0, 4-16:1) => H+ + stearate + monolysocardiolipin (1-18:1, 2-16:1, 4-16:1) in the mitochondrial membrane. CL (1-18:1, 2-16:1, 3-18:0, 4-16:1) phospholipase (3-position), mitochondrial membrane (EC 3.5.1.-), encoded by Q9US38 or P32825 or Q10341 or O14249 or Q10341 or Q9HDX3. PMID 22345606.
- H2O + cardiolipin (1-18:1, 2-16:1, 3-16:0, 4-18:1) => H+ + palmitate + monolysocardiolipin (1-18:1, 2-16:1, 4-18:1) in the mitochondrial membrane. CL (1-18:1, 2-16:1, 3-16:0, 4-18:1) phospholipase (3-position), mitochondrial membrane (EC 3.5.1.-), encoded by Q9US38 or P32825 or Q10341 or O14249 or Q10341 or Q9HDX3. PMID 22345606.
- H2O + cardiolipin (1-16:0, 2-18:1, 3-16:0, 4-16:1) => H+ + palmitate + monolysocardiolipin (1-16:0, 2-18:1, 4-16:1) in the mitochondrial membrane. CL (1-16:0, 2-18:1, 3-16:0, 4-16:1) phospholipase (3-position), mitochondrial membrane (EC 3.5.1.-), encoded by Q9US38 or P32825 or Q10341 or O14249 or Q10341 or Q9HDX3. PMID 22345606.
- H2O + cardiolipin (1-16:0, 2-18:1, 3-18:0, 4-16:1) => H+ + stearate + monolysocardiolipin (1-16:0, 2-18:1, 4-16:1) in the mitochondrial membrane. CL (1-16:0, 2-18:1, 3-18:0, 4-16:1) phospholipase (3-position), mitochondrial membrane (EC 3.5.1.-), encoded by Q9US38 or P32825 or Q10341 or O14249 or Q10341 or Q9HDX3. PMID 22345606.
- H2O + cardiolipin (1-16:0, 2-18:1, 3-16:0, 4-18:1) => H+ + palmitate + monolysocardiolipin (1-16:0, 2-18:1, 4-18:1) in the mitochondrial membrane. CL (1-16:0, 2-18:1, 3-16:0, 4-18:1) phospholipase (3-position), mitochondrial membrane (EC 3.5.1.-), encoded by Q9US38 or P32825 or Q10341 or O14249 or Q10341 or Q9HDX3. PMID 22345606.
- H2O + cardiolipin (1-16:1, 2-18:1, 3-16:0, 4-16:1) => H+ + palmitate + monolysocardiolipin (1-16:1, 2-18:1, 4-16:1) in the mitochondrial membrane. CL (1-16:1, 2-18:1, 3-16:0, 4-16:1) phospholipase (3-position), mitochondrial membrane (EC 3.5.1.-), encoded by Q9US38 or P32825 or Q10341 or O14249 or Q10341 or Q9HDX3. PMID 22345606.
- H2O + cardiolipin (1-16:1, 2-18:1, 3-18:0, 4-16:1) => H+ + stearate + monolysocardiolipin (1-16:1, 2-18:1, 4-16:1) in the mitochondrial membrane. CL (1-16:1, 2-18:1, 3-18:0, 4-16:1) phospholipase (3-position), mitochondrial membrane (EC 3.5.1.-), encoded by Q9US38 or P32825 or Q10341 or O14249 or Q10341 or Q9HDX3. PMID 22345606.
- H2O + cardiolipin (1-16:1, 2-18:1, 3-16:0, 4-18:1) => H+ + palmitate + monolysocardiolipin (1-16:1, 2-18:1, 4-18:1) in the mitochondrial membrane. CL (1-16:1, 2-18:1, 3-16:0, 4-18:1) phospholipase (3-position), mitochondrial membrane (EC 3.5.1.-), encoded by Q9US38 or P32825 or Q10341 or O14249 or Q10341 or Q9HDX3. PMID 22345606.
- 1-acylglycerophosphocholine (16:0) + palmitoleoyl-CoA(4-) => phosphatidylcholine (1-16:0, 2-16:1) + coenzyme A in the mitochondrial membrane. lysoPC acyltransferase (1-16:0, 2-16:1), mitochondrial membrane, no gene assigned.
- 1-acylglycerophosphocholine (16:0) + oleoyl-CoA => phosphatidylcholine (1-16:0, 2-18:1) + coenzyme A in the mitochondrial membrane. lysoPC acyltransferase (1-16:0, 2-18:1), mitochondrial membrane, no gene assigned.
- 1-acylglycerophosphocholine (16:1) + palmitoleoyl-CoA(4-) => phosphatidylcholine (1-16:1, 2-16:1) + coenzyme A in the mitochondrial membrane. lysoPC acyltransferase (1-16:1, 2-16:1), mitochondrial membrane, no gene assigned.
- 1-acylglycerophosphocholine (16:1) + oleoyl-CoA => phosphatidylcholine (1-16:1, 2-18:1) + coenzyme A in the mitochondrial membrane. lysoPC acyltransferase (1-16:1, 2-18:1), mitochondrial membrane, no gene assigned.
- 1-acylglycerophosphocholine (18:0) + palmitoleoyl-CoA(4-) => phosphatidylcholine (1-18:0, 2-16:1) + coenzyme A in the mitochondrial membrane. lysoPC acyltransferase (1-18:0, 2-16:1), mitochondrial membrane, no gene assigned.
- 1-acylglycerophosphocholine (18:0) + oleoyl-CoA => phosphatidylcholine (1-18:0, 2-18:1) + coenzyme A in the mitochondrial membrane. lysoPC acyltransferase (1-18:0, 2-18:1), mitochondrial membrane, no gene assigned.
- 1-acylglycerophosphocholine (18:1) + palmitoleoyl-CoA(4-) => phosphatidylcholine (1-18:1, 2-16:1) + coenzyme A in the mitochondrial membrane. lysoPC acyltransferase (1-18:1, 2-16:1), mitochondrial membrane, no gene assigned.
- 1-acylglycerophosphocholine (18:1) + oleoyl-CoA => phosphatidylcholine (1-18:1, 2-18:1) + coenzyme A in the mitochondrial membrane. lysoPC acyltransferase (1-18:1, 2-18:1), mitochondrial membrane, no gene assigned.
- phosphatidylcholine (1-16:0, 2-16:1) + H2O => H+ + 1-acylglycerophosphocholine (16:0) + palmitoleate in the ce. PC phospholipase B (1-16:0, 2-16:1), cell envelope (EC 3.1.1.5), encoded by P0CU02 or P0CU03 or P78854 or Q9UTH5 or Q9Y7N6 or O13857. PMID 22345606.
- H2O + 1-acylglycerophosphocholine (16:0) => H+ + sn-glycero-3-phosphocholine + palmitate in the ce. LPC phospholipase B (16:0), cell envelope (EC 3.1.1.5), encoded by P0CU02 or P0CU03 or P78854 or Q9UTH5 or Q9Y7N6 or O13857. PMID 22345606.
- H2O + phosphatidylcholine (1-16:1, 2-16:1) => H+ + palmitoleate + 1-acylglycerophosphocholine (16:1) in the ce. PC phospholipase B (1-16:1, 2-16:1), cell envelope (EC 3.1.1.5), encoded by P0CU02 or P0CU03 or P78854 or Q9UTH5 or Q9Y7N6 or O13857. PMID 22345606.
- H2O + 1-acylglycerophosphocholine (16:1) => H+ + sn-glycero-3-phosphocholine + palmitoleate in the ce. LPC phospholipase B (16:1), cell envelope (EC 3.1.1.5), encoded by P0CU02 or P0CU03 or P78854 or Q9UTH5 or Q9Y7N6 or O13857. PMID 22345606.
- H2O + phosphatidylcholine (1-18:0, 2-16:1) => H+ + palmitoleate + 1-acylglycerophosphocholine (18:0) in the ce. PC phospholipase B (1-18:0, 2-16:1), cell envelope (EC 3.1.1.5), encoded by P0CU02 or P0CU03 or P78854 or Q9UTH5 or Q9Y7N6 or O13857. PMID 22345606.
- H2O + 1-acylglycerophosphocholine (18:0) => H+ + sn-glycero-3-phosphocholine + stearate in the ce. LPC phospholipase B (18:0), cell envelope (EC 3.1.1.5), encoded by P0CU02 or P0CU03 or P78854 or Q9UTH5 or Q9Y7N6 or O13857. PMID 22345606.
- H2O + phosphatidylcholine (1-18:1, 2-16:1) => H+ + palmitoleate + 1-acylglycerophosphocholine (18:1) in the ce. PC phospholipase B (1-18:1, 2-16:1), cell envelope (EC 3.1.1.5), encoded by P0CU02 or P0CU03 or P78854 or Q9UTH5 or Q9Y7N6 or O13857. PMID 22345606.
- H2O + 1-acylglycerophosphocholine (18:1) => H+ + sn-glycero-3-phosphocholine + oleate in the ce. LPC phospholipase B (18:1), cell envelope (EC 3.1.1.5), encoded by P0CU02 or P0CU03 or P78854 or Q9UTH5 or Q9Y7N6 or O13857. PMID 22345606.
- H2O + phosphatidylcholine (1-16:0, 2-18:1) => H+ + 1-acylglycerophosphocholine (16:0) + oleate in the ce. PC phospholipase B (1-16:0, 2-18:1), cell envelope (EC 3.1.1.5), encoded by P0CU02 or P0CU03 or P78854 or Q9UTH5 or Q9Y7N6 or O13857. PMID 22345606.
- H2O + phosphatidylcholine (1-16:1, 2-18:1) => H+ + 1-acylglycerophosphocholine (16:1) + oleate in the ce. PC phospholipase B (1-16:1, 2-18:1), cell envelope (EC 3.1.1.5), encoded by P0CU02 or P0CU03 or P78854 or Q9UTH5 or Q9Y7N6 or O13857. PMID 22345606.
- H2O + phosphatidylcholine (1-18:0, 2-18:1) => H+ + 1-acylglycerophosphocholine (18:0) + oleate in the ce. PC phospholipase B (1-18:0, 2-18:1), cell envelope (EC 3.1.1.5), encoded by P0CU02 or P0CU03 or P78854 or Q9UTH5 or Q9Y7N6 or O13857. PMID 22345606.
- H2O + phosphatidylcholine (1-18:1, 2-18:1) => H+ + 1-acylglycerophosphocholine (18:1) + oleate in the ce. PC phospholipase B (1-18:1, 2-18:1), cell envelope (EC 3.1.1.5), encoded by P0CU02 or P0CU03 or P78854 or Q9UTH5 or Q9Y7N6 or O13857. PMID 22345606.
- H2O + phosphatidylethanolamine (1-16:0, 2-16:1) => H+ + palmitoleate + 1-acylglycerophosphoethanolamine (16:0) in the ce. PE phospholipase B (1-16:0, 2-16:1), cell envelope (EC 3.1.1.5), encoded by P0CU02 or P0CU03 or P78854 or Q9UTH5 or Q9Y7N6 or O13857. PMID 22345606.
- H2O + 1-acylglycerophosphoethanolamine (16:0) => H+ + palmitate + sn-glycero-3-phosphoethanolamine in the ce. LPE phospholipase B (16:0), cell envelope (EC 3.1.1.5), encoded by P0CU02 or P0CU03 or P78854 or Q9UTH5 or Q9Y7N6 or O13857. PMID 22345606.
- H2O + phosphatidylethanolamine (1-16:1, 2-16:1) => H+ + palmitoleate + 1-acylglycerophosphoethanolamine (16:1) in the ce. PE phospholipase B (1-16:1, 2-16:1), cell envelope (EC 3.1.1.5), encoded by P0CU02 or P0CU03 or P78854 or Q9UTH5 or Q9Y7N6 or O13857. PMID 22345606.
- H2O + 1-acylglycerophosphoethanolamine (16:1) => H+ + palmitoleate + sn-glycero-3-phosphoethanolamine in the ce. LPE phospholipase B (16:1), cell envelope (EC 3.1.1.5), encoded by P0CU02 or P0CU03 or P78854 or Q9UTH5 or Q9Y7N6 or O13857. PMID 22345606.
- H2O + phosphatidylethanolamine (1-18:0, 2-16:1) => H+ + palmitoleate + 1-acylglycerophosphoethanolamine (18:0) in the ce. PE phospholipase B (1-18:0, 2-16:1), cell envelope (EC 3.1.1.5), encoded by P0CU02 or P0CU03 or P78854 or Q9UTH5 or Q9Y7N6 or O13857. PMID 22345606.
- H2O + 1-acylglycerophosphoethanolamine (18:0) => H+ + stearate + sn-glycero-3-phosphoethanolamine in the ce. LPE phospholipase B (18:0), cell envelope (EC 3.1.1.5), encoded by P0CU02 or P0CU03 or P78854 or Q9UTH5 or Q9Y7N6 or O13857. PMID 22345606.
- H2O + phosphatidylethanolamine (1-18:1, 2-16:1) => H+ + palmitoleate + 1-acylglycerophosphoethanolamine (18:1) in the ce. PE phospholipase B (1-18:1, 2-16:1), cell envelope (EC 3.1.1.5), encoded by P0CU02 or P0CU03 or P78854 or Q9UTH5 or Q9Y7N6 or O13857. PMID 22345606.
- H2O + 1-acylglycerophosphoethanolamine (18:1) => H+ + oleate + sn-glycero-3-phosphoethanolamine in the ce. LPE phospholipase B (18:1), cell envelope (EC 3.1.1.5), encoded by P0CU02 or P0CU03 or P78854 or Q9UTH5 or Q9Y7N6 or O13857. PMID 22345606.
- H2O + phosphatidylethanolamine (1-16:0, 2-18:1) => H+ + oleate + 1-acylglycerophosphoethanolamine (16:0) in the ce. PE phospholipase B (1-16:0, 2-18:1), cell envelope (EC 3.1.1.5), encoded by P0CU02 or P0CU03 or P78854 or Q9UTH5 or Q9Y7N6 or O13857. PMID 22345606.
- H2O + phosphatidylethanolamine (1-16:1, 2-18:1) => H+ + oleate + 1-acylglycerophosphoethanolamine (16:1) in the ce. PE phospholipase B (1-16:1, 2-18:1), cell envelope (EC 3.1.1.5), encoded by P0CU02 or P0CU03 or P78854 or Q9UTH5 or Q9Y7N6 or O13857. PMID 22345606.
- H2O + phosphatidylethanolamine (1-18:0, 2-18:1) => H+ + oleate + 1-acylglycerophosphoethanolamine (18:0) in the ce. PE phospholipase B (1-18:0, 2-18:1), cell envelope (EC 3.1.1.5), encoded by P0CU02 or P0CU03 or P78854 or Q9UTH5 or Q9Y7N6 or O13857. PMID 22345606.
- H2O + phosphatidylethanolamine (1-18:1, 2-18:1) => H+ + oleate + 1-acylglycerophosphoethanolamine (18:1) in the ce. PE phospholipase B (1-18:1, 2-18:1), cell envelope (EC 3.1.1.5), encoded by P0CU02 or P0CU03 or P78854 or Q9UTH5 or Q9Y7N6 or O13857. PMID 22345606.
- H2O + phosphatidyl-L-serine (1-16:0, 2-16:1) => H+ + palmitoleate + 1-acylglycerophosphoserine (16:0) in the ce. PS phospholipase B (1-16:0, 2-16:1), cell envelope (EC 3.1.1.5), encoded by P0CU02 or P0CU03 or P78854 or Q9UTH5 or Q9Y7N6 or O13857. PMID 22345606.
- H2O + 1-acylglycerophosphoserine (16:0) => H+ + palmitate + sn-glycero-3-phosphoserine in the ce. LPS phospholipase B (16:0), cell envelope (EC 3.1.1.5), encoded by P0CU02 or P0CU03 or P78854 or Q9UTH5 or Q9Y7N6 or O13857. PMID 22345606.
- H2O + phosphatidyl-L-serine (1-16:1, 2-16:1) => H+ + palmitoleate + 1-acylglycerophosphoserine (16:1) in the ce. PS phospholipase B (1-16:1, 2-16:1), cell envelope (EC 3.1.1.5), encoded by P0CU02 or P0CU03 or P78854 or Q9UTH5 or Q9Y7N6 or O13857. PMID 22345606.
- H2O + 1-acylglycerophosphoserine (16:1) => H+ + palmitoleate + sn-glycero-3-phosphoserine in the ce. LPS phospholipase B (16:1), cell envelope (EC 3.1.1.5), encoded by P0CU02 or P0CU03 or P78854 or Q9UTH5 or Q9Y7N6 or O13857. PMID 22345606.
- H2O + phosphatidyl-L-serine (1-18:0, 2-16:1) => H+ + palmitoleate + 1-acylglycerophosphoserine (18:0) in the ce. PS phospholipase B (1-18:0, 2-16:1), cell envelope (EC 3.1.1.5), encoded by P0CU02 or P0CU03 or P78854 or Q9UTH5 or Q9Y7N6 or O13857. PMID 22345606.
- H2O + 1-acylglycerophosphoserine (18:0) => H+ + stearate + sn-glycero-3-phosphoserine in the ce. LPS phospholipase B (18:0), cell envelope (EC 3.1.1.5), encoded by P0CU02 or P0CU03 or P78854 or Q9UTH5 or Q9Y7N6 or O13857. PMID 22345606.
- H2O + phosphatidyl-L-serine (1-18:1, 2-16:1) => H+ + palmitoleate + 1-acylglycerophosphoserine (18:1) in the ce. PS phospholipase B (1-18:1, 2-16:1), cell envelope (EC 3.1.1.5), encoded by P0CU02 or P0CU03 or P78854 or Q9UTH5 or Q9Y7N6 or O13857. PMID 22345606.
- H2O + 1-acylglycerophosphoserine (18:1) => H+ + oleate + sn-glycero-3-phosphoserine in the ce. LPS phospholipase B (18:1), cell envelope (EC 3.1.1.5), encoded by P0CU02 or P0CU03 or P78854 or Q9UTH5 or Q9Y7N6 or O13857. PMID 22345606.
- H2O + phosphatidyl-L-serine (1-16:0, 2-18:1) => H+ + oleate + 1-acylglycerophosphoserine (16:0) in the ce. PS phospholipase B (1-16:0, 2-18:1), cell envelope (EC 3.1.1.5), encoded by P0CU02 or P0CU03 or P78854 or Q9UTH5 or Q9Y7N6 or O13857. PMID 22345606.
- H2O + phosphatidyl-L-serine (1-16:1, 2-18:1) => H+ + oleate + 1-acylglycerophosphoserine (16:1) in the ce. PS phospholipase B (1-16:1, 2-18:1), cell envelope (EC 3.1.1.5), encoded by P0CU02 or P0CU03 or P78854 or Q9UTH5 or Q9Y7N6 or O13857. PMID 22345606.
- H2O + phosphatidyl-L-serine (1-18:0, 2-18:1) => H+ + oleate + 1-acylglycerophosphoserine (18:0) in the ce. PS phospholipase B (1-18:0, 2-18:1), cell envelope (EC 3.1.1.5), encoded by P0CU02 or P0CU03 or P78854 or Q9UTH5 or Q9Y7N6 or O13857. PMID 22345606.
- H2O + phosphatidyl-L-serine (1-18:1, 2-18:1) => H+ + oleate + 1-acylglycerophosphoserine (18:1) in the ce. PS phospholipase B (1-18:1, 2-18:1), cell envelope (EC 3.1.1.5), encoded by P0CU02 or P0CU03 or P78854 or Q9UTH5 or Q9Y7N6 or O13857. PMID 22345606.
- 1-phosphatidyl-1D-myo-inositol (1-16:0, 2-16:1) + H2O => H+ + palmitoleate + 1-acylglycerophosphoinositol (16:0) in the ce. PI phospholipase B (1-16:0, 2-16:1), cell envelope (EC 3.1.1.5), encoded by P0CU02 or P0CU03 or P78854 or Q9UTH5 or Q9Y7N6 or O13857. PMID 22345606.
- H2O + 1-acylglycerophosphoinositol (16:0) => 2 H+ + palmitate + 1-(sn-glycero-3-phospho)-1D-myo-inositol in the ce. LPI phospholipase B (16:0), cell envelope (EC 3.1.1.5), encoded by P0CU02 or P0CU03 or P78854 or Q9UTH5 or Q9Y7N6 or O13857. PMID 22345606. model.S(600,1752) curated (PR #222)
- 1-phosphatidyl-1D-myo-inositol (1-16:1, 2-16:1) + H2O => H+ + palmitoleate + 1-acylglycerophosphoinositol (16:1) in the ce. PI phospholipase B (1-16:1, 2-16:1), cell envelope (EC 3.1.1.5), encoded by P0CU02 or P0CU03 or P78854 or Q9UTH5 or Q9Y7N6 or O13857. PMID 22345606.
- H2O + 1-acylglycerophosphoinositol (16:1) => 2 H+ + palmitoleate + 1-(sn-glycero-3-phospho)-1D-myo-inositol in the ce. LPI phospholipase B (16:1), cell envelope (EC 3.1.1.5), encoded by P0CU02 or P0CU03 or P78854 or Q9UTH5 or Q9Y7N6 or O13857. PMID 22345606. model.S(600,1753) curated (PR #222)
- 1-phosphatidyl-1D-myo-inositol (1-18:0, 2-16:1) + H2O => H+ + palmitoleate + 1-acylglycerophosphoinositol (18:0) in the ce. PI phospholipase B (1-18:0, 2-16:1), cell envelope (EC 3.1.1.5), encoded by P0CU02 or P0CU03 or P78854 or Q9UTH5 or Q9Y7N6 or O13857. PMID 22345606.
- H2O + 1-acylglycerophosphoinositol (18:0) => 2 H+ + stearate + 1-(sn-glycero-3-phospho)-1D-myo-inositol in the ce. LPI phospholipase B (18:0), cell envelope (EC 3.1.1.5), encoded by P0CU02 or P0CU03 or P78854 or Q9UTH5 or Q9Y7N6 or O13857. PMID 22345606. model.S(600,1754) curated (PR #222)
- 1-phosphatidyl-1D-myo-inositol (1-18:1, 2-16:1) + H2O => H+ + palmitoleate + 1-acylglycerophosphoinositol (18:1) in the ce. PI phospholipase B (1-18:1, 2-16:1), cell envelope (EC 3.1.1.5), encoded by P0CU02 or P0CU03 or P78854 or Q9UTH5 or Q9Y7N6 or O13857. PMID 22345606.
- H2O + 1-acylglycerophosphoinositol (18:1) => 2 H+ + oleate + 1-(sn-glycero-3-phospho)-1D-myo-inositol in the ce. LPI phospholipase B (18:1), cell envelope (EC 3.1.1.5), encoded by P0CU02 or P0CU03 or P78854 or Q9UTH5 or Q9Y7N6 or O13857. PMID 22345606. model.S(600,1755) curated (PR #222)
- 1-phosphatidyl-1D-myo-inositol (1-16:0, 2-18:1) + H2O => H+ + oleate + 1-acylglycerophosphoinositol (16:0) in the ce. PI phospholipase B (1-16:0, 2-18:1), cell envelope (EC 3.1.1.5), encoded by P0CU02 or P0CU03 or P78854 or Q9UTH5 or Q9Y7N6 or O13857. PMID 22345606.
- 1-phosphatidyl-1D-myo-inositol (1-16:1, 2-18:1) + H2O => H+ + oleate + 1-acylglycerophosphoinositol (16:1) in the ce. PI phospholipase B (1-16:1, 2-18:1), cell envelope (EC 3.1.1.5), encoded by P0CU02 or P0CU03 or P78854 or Q9UTH5 or Q9Y7N6 or O13857. PMID 22345606.
- 1-phosphatidyl-1D-myo-inositol (1-18:0, 2-18:1) + H2O => H+ + oleate + 1-acylglycerophosphoinositol (18:0) in the ce. PI phospholipase B (1-18:0, 2-18:1), cell envelope (EC 3.1.1.5), encoded by P0CU02 or P0CU03 or P78854 or Q9UTH5 or Q9Y7N6 or O13857. PMID 22345606.
- 1-phosphatidyl-1D-myo-inositol (1-18:1, 2-18:1) + H2O => H+ + oleate + 1-acylglycerophosphoinositol (18:1) in the ce. PI phospholipase B (1-18:1, 2-18:1), cell envelope (EC 3.1.1.5), encoded by P0CU02 or P0CU03 or P78854 or Q9UTH5 or Q9Y7N6 or O13857. PMID 22345606.
- H+ + phosphatidylcholine (1-16:0, 2-16:1) + H2O => choline + phosphatidate (1-16:0, 2-16:1) in the ce. PC phospholipase D (1-16:0, 2-16:1), cell envelope (EC 3.1.4.4), encoded by Q09706. PMID 22345606. model.S(600,1778) curated (PR #222)
- H+ + H2O + phosphatidylcholine (1-16:1, 2-16:1) => choline + phosphatidate (1-16:1, 2-16:1) in the ce. PC phospholipase D (1-16:1, 2-16:1), cell envelope (EC 3.1.4.4), encoded by Q09706. PMID 22345606. model.S(600,1779) curated (PR #222)
- H+ + H2O + phosphatidylcholine (1-18:0, 2-16:1) => choline + phosphatidate (1-18:0, 2-16:1) in the ce. PC phospholipase D (1-18:0, 2-16:1), cell envelope (EC 3.1.4.4), encoded by Q09706. PMID 22345606. model.S(600,1780) curated (PR #222)
- H+ + H2O + phosphatidylcholine (1-18:1, 2-16:1) => choline + phosphatidate (1-18:1, 2-16:1) in the ce. PC phospholipase D (1-18:1, 2-16:1), cell envelope (EC 3.1.4.4), encoded by Q09706. PMID 22345606. model.S(600,1781) curated (PR #222)
- H+ + H2O + phosphatidylcholine (1-16:0, 2-18:1) => choline + phosphatidate (1-16:0, 2-18:1) in the ce. PC phospholipase D (1-16:0, 2-18:1), cell envelope (EC 3.1.4.4), encoded by Q09706. PMID 22345606. model.S(600,1782) curated (PR #222)
- H+ + H2O + phosphatidylcholine (1-16:1, 2-18:1) => choline + phosphatidate (1-16:1, 2-18:1) in the ce. PC phospholipase D (1-16:1, 2-18:1), cell envelope (EC 3.1.4.4), encoded by Q09706. PMID 22345606. model.S(600,1783) curated (PR #222)
- H+ + H2O + phosphatidylcholine (1-18:0, 2-18:1) => choline + phosphatidate (1-18:0, 2-18:1) in the ce. PC phospholipase D (1-18:0, 2-18:1), cell envelope (EC 3.1.4.4), encoded by Q09706. PMID 22345606. model.S(600,1784) curated (PR #222)
- H+ + H2O + phosphatidylcholine (1-18:1, 2-18:1) => choline + phosphatidate (1-18:1, 2-18:1) in the ce. PC phospholipase D (1-18:1, 2-18:1), cell envelope (EC 3.1.4.4), encoded by Q09706. PMID 22345606. model.S(600,1785) curated (PR #222)
- CTP + H+ + phosphatidate <=> diphosphate + CDP-diacylglycerol in the mitochondrion. CTP:phosphatidate cytidyltransferase (EC 2.7.7.41), encoded by O74339. added after new annotation (PR #142) | model.S(606,3616) curated (PR #222)
- FAD + glycerol 3-phosphate + H+ => dihydroxyacetone phosphate + FADH2 in the mitochondrion. glycerol-3-phosphate dehydrogenase (fad) (EC 1.1.5.3), encoded by O14400. model.S(606,384) curated (PR #222)
- dihydroxyacetone phosphate + H+ + NADH => glycerol 3-phosphate + NAD in the mitochondrion. glycerol-3-phosphate dehydrogenase (NAD) (EC 1.1.1.8), encoded by Q09845 or P21696.

Subsystem: Glycerophospholipid metabolism